Path2Models BMID000000142353: Phosphonate and phosphinate metabolism
Organism: Staphylococcus aureus (strain MRSA ST398 / isolate S0385)
1 reaction and 1 gene.
The model assigns no subsystems; reactions are grouped by the KEGG pathway of their KEGG reaction, so a group may be only a fragment of its pathway. Arrows are two-way because the pipeline did not curate directions.

- H(+) + CoA + N-acetyl demethylphosphinothricin <=> acetyl-CoA(4-) + demethyl-phosphinothricin in the intracellular. acetyl-CoA:demethylphosphinothricin N-acetyltransferase (EC 2.3.1.-), encoded by SAPIG2579.